Organism: Escherichia coli K-12 MG1655
Source: ECMDB

Pathway: phospholipid biosynthesis I (16:1(9z)/18:1(11z)) (PW000864)